Cardiolipin Biosynthesis CL(i-16:0/i-16:0/17:0/18:0) (PW546018)

Organism: Mus musculus
Category: Metabolic
Propagated by homology from PW466479

Summary:
Cardiolipin (CL) is an important component of the inner mitochondrial membrane where it constitutes about 20% of the total lipid composition. It is essential for the optimal function of numerous enzymes that are involved in mitochondrial energy metabolism (Wikipedia). Cardiolipin biosynthesis occurs mainly in the mitochondria, but there also exists an alternative synthesis route for CDP-diacylglycerol that takes place in the endoplasmic reticulum. This second route may supplement this pathway. All membrane-localized enzymes are coloured dark green in the image. First, dihydroxyacetone phosphate (or glycerone phosphate) from glycolysis is used by the cytosolic enzyme glycerol-3-phosphate dehydrogenase [NAD(+)] to synthesize sn-glycerol 3-phosphate. Second, the mitochondrial outer membrane enzyme glycerol-3-phosphate acyltransferase esterifies an acyl-group to the sn-1 position of sn-glycerol 3-phosphate to form 1-acyl-sn-glycerol 3-phosphate (lysophosphatidic acid or LPA). Third, the enzyme 1-acyl-sn-glycerol-3-phosphate acyltransferase converts LPA into phosphatidic acid (PA or 1,2-diacyl-sn-glycerol 3-phosphate) by esterifying an acyl-group to the sn-2 position of the glycerol backbone. PA is then transferred to the inner mitochondrial membrane to continue cardiolipin synthesis. Fourth, magnesium-dependent phosphatidate cytidylyltransferase catalyzes the conversion of PA into CDP-diacylglycerol. Fifth, CDP-diacylglycerol--glycerol-3-phosphate 3-phosphatidyltransferase synthesizes phosphatidylglycerophosphate (PGP). Sixth, phosphatidylglycerophosphatase and protein-tyrosine phosphatase dephosphorylates PGP to form phosphatidylglycerol (PG). Last, cardiolipin synthase catalyzes the synthesis of cardiolipin by transferring a phosphatidyl group from a second CDP-diacylglycerol to PG. It requires a divalent metal cation cofactor.

Proteins:
Glycerol-3-phosphate dehydrogenase [NAD(+)], cytoplasmic (Gpd1, P13707); Glycerol-3-phosphate dehydrogenase [NAD(+)], cytoplasmic (Gpd1, Q5DTS5); 1-Acyl-sn-glycerol-3-phosphate acyltransferase epsilon (Agpat5, Q9D1E8); 1-acyl-sn-glycerol-3-phosphate acyltransferase epsilon (Agpat5, Q8CGN6); Phosphatidate cytidylyltransferase 2 (Cds2, Q99L43); Phosphatidate cytidylyltransferase 2 (Cds2, Q6NSU1); CDP-diacylglycerol--glycerol-3-phosphate 3-phosphatidyltransferase, mitochondrial (Pgs1, Q8BHF7); CDP-diacylglycerol--glycerol-3-phosphate 3-phosphatidyltransferase, mitochondrial (Pgs1, Q8R4R7); Phosphatidylglycerophosphatase and protein-tyrosine phosphatase 1 (Ptpmt1, Q66GT5); Phosphatidylglycerophosphatase and protein-tyrosine phosphatase 1 (Ptpmt1, Q9D622); Glycerol-3-phosphate acyltransferase; Cardiolipin synthase

Genes in the diagram:
Gpam, Crls1

Metabolites:
CDP-DG(i-16:0/i-16:0); Coenzyme A; Cytidine monophosphate; Cytidine triphosphate; Dihydroxyacetone phosphate; Glycerol 3-phosphate; Hydrogen Ion; Isohexadecanoyl-CoA; NAD; NADH; PG(16:0/16:0); Phosphate; Pyrophosphate; Water

Reactions among these elements:
1. Dihydroxyacetone phosphate + NADH => Glycerol 3-phosphate + NAD; enzyme: Glycerol-3-phosphate dehydrogenase [NAD(+)], cytoplasmic (Gpd1)